Propanoate metabolism in Latilactobacillus curvatus
Subsystem of Lactobacillus curvatus strain RI-124 (Tjmoutinho/Lactobacillus), a genome-scale metabolic model of Latilactobacillus curvatus. It holds 10 reactions and 14 genes.
The model file names no subsystems; reactions are grouped by the subsystem or pathway that their identifiers have in BiGG, VMH, KEGG or MetaCyc, so a group may be only a fragment of its pathway.

1. Malonyl-CoA:pyruvate carboxytransferase, EC 2.1.3.1
   Pyruvate + Malonyl-CoA <-> Acetyl-CoA + Oxaloacetate  (cytosol)
   Genes: 28038__SBML_DOTSBML_DOT__peg.436

2. (S)-2-Methyl-3-oxopropanoyl-CoA:pyruvate carboxyltransferase, EC 2.1.3.1
   Pyruvate + D-methylmalonyl-CoA <-> Oxaloacetate + Propionyl-CoA  (cytosol)
   Genes: 28038__SBML_DOTSBML_DOT__peg.436

3. propanoyl-CoA:formate C-propanoyltransferase, EC 2.3.1.-, 2.3.1.54
   CoA + 2-Oxobutyrate <-> Formate + Propionyl-CoA  (cytosol)
   Genes: 28038__SBML_DOTSBML_DOT__peg.459

4. propanoyl-CoA:phosphate propanoyltransferase, EC 2.3.1.-, 2.3.1.222, 2.3.1.8
   Phosphate + Propionyl-CoA <-> CoA + Propionyl phosphate  (cytosol)
   Genes: 28038__SBML_DOTSBML_DOT__peg.220

5. ATP:propanoate phosphotransferase, EC 2.7.2.1, 2.7.2.15
   ATP + Propionate <-> ADP + Propionyl phosphate  (cytosol)
   Genes: 28038__SBML_DOTSBML_DOT__peg.119 or 28038__SBML_DOTSBML_DOT__peg.1852 or 28038__SBML_DOTSBML_DOT__peg.265 or 28038__SBML_DOTSBML_DOT__peg.739

6. Propane-1,2-diol hydro-lyase, EC 4.2.1.28
   1,2-Propanediol -> H2O + Propanal  (cytosol)
   Genes: 28038__SBML_DOTSBML_DOT__peg.725 or 28038__SBML_DOTSBML_DOT__peg.727 or 28038__SBML_DOTSBML_DOT__peg.726

7. Propane-1,3-diol:NAD+ 1-oxidoreductase, EC 1.1.1.1, 1.1.1.202
   NADH + H+ + Propanal <-> NAD + Optal  (cytosol)
   Genes: 28038__SBML_DOTSBML_DOT__peg.1592

8. glycerone-phosphate phosphate-lyase (methylglyoxal-forming), EC 4.2.3.3
   Glycerone-phosphate -> Phosphate + 2-Oxopropanal  (cytosol)
   Genes: 28038__SBML_DOTSBML_DOT__peg.1321

9. (S)-Methylmalonyl-CoA hydrolase, EC 3.1.2.17
   H2O + D-methylmalonyl-CoA <-> CoA + H+ + Methylmalonate  (cytosol)
   Genes: 28038__SBML_DOTSBML_DOT__peg.1659

10. 2-Hydroxybutyrate:NAD+ oxidoreductase, EC 1.1.1.27
   NAD + 2-Hydroxybutyrate <-> NADH + H+ + 2-Oxobutyrate  (cytosol)
   Genes: 28038__SBML_DOTSBML_DOT__peg.282

Genes: 28038__SBML_DOTSBML_DOT__peg.436, 28038__SBML_DOTSBML_DOT__peg.725, 28038__SBML_DOTSBML_DOT__peg.727, 28038__SBML_DOTSBML_DOT__peg.726, 28038__SBML_DOTSBML_DOT__peg.459, 28038__SBML_DOTSBML_DOT__peg.1321, 28038__SBML_DOTSBML_DOT__peg.220, 28038__SBML_DOTSBML_DOT__peg.119, 28038__SBML_DOTSBML_DOT__peg.1852, 28038__SBML_DOTSBML_DOT__peg.265, 28038__SBML_DOTSBML_DOT__peg.739, 28038__SBML_DOTSBML_DOT__peg.1659, 28038__SBML_DOTSBML_DOT__peg.1592, 28038__SBML_DOTSBML_DOT__peg.282